One subsystem of Diaphorobacter-nitroreducens (paromita98/RECONSTRUCTION-OF-GENOME-SCALE-METABOLIC-MODEL), a genome-scale metabolic model of Diaphorobacter nitroreducens: 9 reactions and 7 genes.

reaction | equation | compartment | EC | gene rule | PMID
L-Arginine amidinohydrolase | H2O + L-Arginine => Ornithine + Urea | cytosol | 3.5.3.1 | NZ_CP016278_1_2981766_2982689 | -
L-Ornithine:2-oxo-acid aminotransferase | 2-Oxoglutarate + Ornithine <=> L-Glutamate + L-Glutamate5-semialdehyde | cytosol | 2.6.1.13 | - | -
ATP:L-glutamate 5-phosphotransferase | ATP + L-Glutamate <=> ADP + L-Glutamyl 5-phosphate | cytosol | 2.7.2.11 | NZ_CP016278_1_2371901_2370780 | -
L-glutamate-5-semialdehyde:NADP+ 5-oxidoreductase (phosphorylating) | H+ + NADPH + L-Glutamyl 5-phosphate => Phosphate + NADP + L-Glutamate5-semialdehyde | cytosol | 1.2.1.41 | NZ_CP016278_1_3542971_3544248 | -
L-glutamate 5-semialdehyde dehydratase (spontaneous) | L-Glutamate5-semialdehyde => H2O + H+ + 1-Pyrroline-5-carboxylate | cytosol | - | - | -
L-ornithine:2-oxoglutarate aminotransferase | 2-Oxoglutarate + Ornithine => H2O + H+ + L-Glutamate + 3,4-Dihydro-2H-Pyrrole-2-carboxylate | cytosol | 2.6.1.13 | - | -
(S)-4-Amino-5-oxopentanoate:NADP+ 5-oxidoreductase | NADPH + L-Glutamyl 1-phosphate => Phosphate + NADP + L-Glutamate1-semialdehyde | cytosol | 1.2.1.41 | NZ_CP016278_1_3542971_3544248 | -
L-erythro-4-Hydroxyglutamate:NAD+ oxidoreductase | 2 H+ + NADH + 4-Hydroxy-L-glutamate <=> H2O + NAD + L-4-Hydroxyglutamatesemialdehyde | cytosol | 1.5.5.2 | NZ_CP016278_1_1509494_1513123 or NZ_CP016278_1_2094770_2096209 or NZ_CP016278_1_2209637_2208204 or NZ_CP016278_1_747386_745956 | -
proline oxidase | L-Proline + Ubiquinone-8 => H+ + 1-Pyrroline-5-carboxylate + Ubiquinol-8 | cytosol | 1.5.5.2 | NZ_CP016278_1_1509494_1513123 | -

Subsystem: L-Ndelta-acetylornithine biosynthesis